A KEGG organism pathway
Organism: Myotis lucifugus (little brown bat) (Eukaryotes > Animals > Mammals > Chiroptera) (part 4 of 14)
Genes are placed on KEGG's reference pathway by orthology. The organism may not use every step.

## Reaction sequence 40
(3) AMP => ADP. ATP + AMP <=> 2 ADP (R00127, EC 2.7.4.3). Catalysed by adenylate kinase: 102417350, AK1 (102417452), AK2 (102420674), AK7 (102423114), AK5 (102423359), 102439111, AK4 (102442979); adenylate kinase: AK6 (106694321); adenylate/nucleoside-diphosphate kinase: 102426895, AK9. Alternatively: Nucleoside triphosphate + AMP <=> NDP + ADP (R00333, EC 2.7.4.10). Catalysed by nucleoside-triphosphate--adenylate kinase: AK3 (102418681).
(4) ADP <=> ATP. ATP + NDP <=> ADP + Nucleoside triphosphate (R00331, EC 2.7.4.6). Catalysed by nucleoside-diphosphate kinase: NME4, 102421724, NME7, 102433716, NME3, 106699533; adenylate/nucleoside-diphosphate kinase: 102426895, AK9.

## Reaction sequence 41
(1) 1-Phosphatidyl-D-myo-inositol <=> 1-Phosphatidyl-1D-myo-inositol 4-phosphate. ATP + 1-Phosphatidyl-D-myo-inositol <=> ADP + 1-Phosphatidyl-1D-myo-inositol 4-phosphate (R03361, EC 2.7.1.67). Catalysed by phosphatidylinositol 4-kinase A: PI4KA (102419952); phosphatidylinositol 4-kinase type 2: PI4K2A (102426907), PI4K2B (102442785); phosphatidylinositol 4-kinase B: PI4KB (102423199).
(2) 1-Phosphatidyl-1D-myo-inositol 4-phosphate <=> 1-Phosphatidyl-D-myo-inositol 4,5-bisphosphate. ATP + 1-Phosphatidyl-1D-myo-inositol 4-phosphate <=> ADP + 1-Phosphatidyl-D-myo-inositol 4,5-bisphosphate (R03469, EC 2.7.1.68). Catalysed by 1-phosphatidylinositol-4-phosphate 5-kinase: PIP5K1A (102422006), PIP5K1B (102422721), PIP5K1C (102426679); phosphatidylinositol-4-phosphate 5-kinase-like protein 1: PIP5KL1 (102443036).
(3) 1-Phosphatidyl-D-myo-inositol 4,5-bisphosphate <=> D-myo-Inositol 1,4,5-trisphosphate. 1-Phosphatidyl-D-myo-inositol 4,5-bisphosphate + H2O <=> D-myo-Inositol 1,4,5-trisphosphate + 1,2-Diacyl-sn-glycerol (R03435, EC 3.1.4.11). Catalysed by phosphatidylinositol phospholipase C, gamma-1: PLCG1 (102421330); phosphatidylinositol phospholipase C, delta: PLCD4 (102422228), PLCD3 (102431544), PLCD1 (102437533); phosphatidylinositol phospholipase C, beta: PLCB1 (102429686), PLCB2 (102432440), 102432706, PLCB3 (102438291), PLCB4 (102441813); phosphatidylinositol phospholipase C, gamma-2: PLCG2 (102420000); phosphatidylinositol phospholipase C, epsilon: PLCE1 (102427329); phosphatidylinositol phospholipase C, zeta: PLCZ1 (102418100); phosphatidylinositol phospholipase C, eta: PLCH1 (102439420).
(4) D-myo-Inositol 1,4,5-trisphosphate <=> 1D-myo-Inositol 1,3,4,5-tetrakisphosphate. ATP + D-myo-Inositol 1,4,5-trisphosphate <=> ADP + 1D-myo-Inositol 1,3,4,5-tetrakisphosphate (R03433, EC 2.7.1.127). Catalysed by 1D-myo-inositol-triphosphate 3-kinase: ITPKA (102420988), ITPKC (102422931), ITPKB (102425506).

## Reaction sequence 42
(1) 1D-myo-Inositol 1,3,4,5-tetrakisphosphate <=> 1D-myo-Inositol 1,3,4-trisphosphate. 1D-myo-Inositol 1,3,4,5-tetrakisphosphate + H2O <=> 1D-myo-Inositol 1,3,4-trisphosphate + Orthophosphate (R03430, EC 3.1.3.56). Catalysed by inositol polyphosphate 5-phosphatase INPP5A: INPP5A (102423116); inositol polyphosphate 5-phosphatase INPP5J/K: INPP5K (102440108), INPP5J (102442013).
(2) 1D-myo-Inositol 1,3,4-trisphosphate <=> D-myo-Inositol 3,4-bisphosphate. 1D-myo-Inositol 1,3,4-trisphosphate + H2O <=> D-myo-Inositol 3,4-bisphosphate + Orthophosphate (R03427, EC 3.1.3.57). Catalysed by inositol polyphosphate 1-phosphatase: INPP1 (102435148).
(3) D-myo-Inositol 3,4-bisphosphate <=> 1D-myo-Inositol 3-phosphate. D-myo-Inositol 3,4-bisphosphate + H2O <=> 1D-myo-Inositol 3-phosphate + Orthophosphate (R04372, EC 3.1.3.66). Catalysed by inositol polyphosphate-4-phosphatase: INPP4A (102417001), INPP4B (102426747).
(4) 1D-myo-Inositol 3-phosphate <=> myo-Inositol. 1D-myo-Inositol 3-phosphate + H2O <=> myo-Inositol + Orthophosphate (R01187, EC 3.1.3.25). Catalysed by myo-inositol-1(or 4)-monophosphatase: IMPA2 (102428889), IMPA1 (102436819).

## Reaction sequence 43 (genes listed for only part of it)
(1) L-Histidine <=> Urocanate. L-Histidine <=> Urocanate + Ammonia (R01168, EC 4.3.1.3). Catalysed by histidine ammonia-lyase: HAL (102440030).
(2) Urocanate <=> 4-Imidazolone-5-propanoate. 4-Imidazolone-5-propanoate <=> Urocanate + H2O (R02914, EC 4.2.1.49). Catalysed by urocanate hydratase: UROC1 (102434024).
(3) 4-Imidazolone-5-propanoate <=> N-Formimino-L-glutamate. 4-Imidazolone-5-propanoate + H2O <=> N-Formimino-L-glutamate (R02288, EC 3.5.2.7). Catalysed by imidazolonepropionase: AMDHD1 (102440340).
(4) N-Formimino-L-glutamate <=> N-Formyl-L-glutamate. Reaction R02286. No gene is listed for this step.
(5) N-Formyl-L-glutamate <=> L-Glutamate. Reaction R00525. No gene is listed for this step.
- Alternative to steps 4-5: N-Formimino-L-glutamate <=> L-Glutamate. 5-Formiminotetrahydrofolate + L-Glutamate <=> Tetrahydrofolate + N-Formimino-L-glutamate (R02287, EC 2.1.2.5). Catalysed by glutamate formiminotransferase / formiminotetrahydrofolate cyclodeaminase: FTCD (102418312).

## Reaction sequence 44
(1) Glycine + Lipoylprotein <=> [Protein]-S8-aminomethyldihydrolipoyllysine + CO2 (R03425, EC 1.4.4.2). Catalysed by glycine cleavage system P protein (glycine dehydrogenase): GLDC (102422643).
(2) [Protein]-S8-aminomethyldihydrolipoyllysine + Tetrahydrofolate <=> Dihydrolipoylprotein + 5,10-Methylenetetrahydrofolate + Ammonia (R04125, EC 2.1.2.10). Catalysed by glycine cleavage system T protein (aminomethyltransferase): AMT (102423671).
(3) Dihydrolipoylprotein <=> Lipoylprotein. Dihydrolipoylprotein + NAD+ <=> Lipoylprotein + NADH + H+ (R03815, EC 1.8.1.4). Catalysed by dihydrolipoyl dehydrogenase: DLD.
(4) From the substrate of step 2: Glycine + Tetrahydrofolate <=> Ammonia + 5,10-Methylenetetrahydrofolate. Glycine + Tetrahydrofolate + NAD+ <=> 5,10-Methylenetetrahydrofolate + Ammonia + CO2 + NADH + H+ (R01221, EC 1.4.1.27). Catalysed by glycine cleavage system P protein (glycine dehydrogenase): GLDC; dihydrolipoyl dehydrogenase: DLD; glycine cleavage system T protein (aminomethyltransferase): AMT; glycine cleavage system H protein: GCSH (102435920).

## Reaction sequence 45
(1) D-Galactose <=> alpha-D-Galactose (R10619, EC 5.1.3.3). Catalysed by aldose 1-epimerase: GALM (102417027).
(2) alpha-D-Galactose <=> alpha-D-Galactose 1-phosphate. ATP + alpha-D-Galactose <=> ADP + alpha-D-Galactose 1-phosphate (R01092, EC 2.7.1.6). Catalysed by galactokinase: GALK1 (102424463).
(3) alpha-D-Galactose 1-phosphate + UDP-glucose <=> UDP-alpha-D-galactose + D-Glucose 1-phosphate. UDP-glucose + alpha-D-Galactose 1-phosphate <=> D-Glucose 1-phosphate + UDP-alpha-D-galactose (R00955, EC 2.7.7.12). Catalysed by UDPglucose--hexose-1-phosphate uridylyltransferase: GALT (102423614).
(4) UDP-alpha-D-galactose <=> UDP-glucose. UDP-glucose <=> UDP-alpha-D-galactose (R00291, EC 5.1.3.2). Catalysed by UDP-glucose 4-epimerase: GALE (102421287).

## Reaction sequence 46
(1) sn-Glycerol 3-phosphate <=> 1-Acyl-sn-glycerol 3-phosphate. sn-Glycerol 3-phosphate + Acyl-CoA <=> 1-Acyl-sn-glycerol 3-phosphate + CoA (R00851, EC 2.3.1.15). Catalysed by glycerol-3-phosphate O-acyltransferase 1/2: GPAM (102425848), GPAT2 (102437438); glycerol-3-phosphate O-acyltransferase 3/4: GPAT4 (102421103), GPAT3 (102433531).
(2) 1-Acyl-sn-glycerol 3-phosphate <=> Phosphatidate. Phosphatidate + CoA <=> 1-Acyl-sn-glycerol 3-phosphate + Acyl-CoA (R02241, EC 2.3.1.51). Catalysed by lysophosphatidate acyltransferase: 102417672, AGPAT1 (102430902), 102436358; lysocardiolipin and lysophospholipid acyltransferase: LCLAT1 (102439883); lysophospholipid acyltransferase 1/2: MBOAT1 (102422892), MBOAT2 (102435202); lysophosphatidic acid acyltransferase / lysophosphatidylinositol acyltransferase: AGPAT3 (102420903), AGPAT4 (102425836).
(3) Phosphatidate <=> 1,2-Diacyl-sn-glycerol. Phosphatidate + H2O <=> 1,2-Diacyl-sn-glycerol + Orthophosphate (R02239, EC 3.1.3.4). Catalysed by phospholipid phosphatase: PLPP2 (102421861), PLPP3 (102434953), PLPP1 (102442212); phosphatidate phosphatase LPIN: LPIN3 (102421838), LPIN1 (102426579), LPIN2 (102441928).
(4) 1,2-Diacyl-sn-glycerol <=> Triacylglycerol. Triacylglycerol + CoA <=> 1,2-Diacyl-sn-glycerol + Acyl-CoA (R02251, EC 2.3.1.20). Catalysed by diacylglycerol O-acyltransferase 1: DGAT1 (102424179); diacylglycerol O-acyltransferase 2: DGAT2 (102432364); 2-acylglycerol O-acyltransferase 3: MOGAT3 (102418323).

## Reaction sequence 47
(1) D-Fructose 6-phosphate <=> D-Glucosamine 6-phosphate. L-Glutamine + D-Fructose 6-phosphate <=> L-Glutamate + D-Glucosamine 6-phosphate (R00768, EC 2.6.1.16). Catalysed by glutamine---fructose-6-phosphate transaminase (isomerizing): GFPT2 (102420181), GFPT1 (102443324).
(2) D-Glucosamine 6-phosphate <=> N-Acetyl-D-glucosamine 6-phosphate. Acetyl-CoA + D-Glucosamine 6-phosphate <=> CoA + N-Acetyl-D-glucosamine 6-phosphate (R02058, EC 2.3.1.4). Catalysed by glucosamine-phosphate N-acetyltransferase: GNPNAT1 (102440208).
(3) N-Acetyl-D-glucosamine 6-phosphate <=> N-Acetyl-alpha-D-glucosamine 1-phosphate (R08193, EC 5.4.2.3). Catalysed by phosphoacetylglucosamine mutase: PGM3 (102421571).
(4) N-Acetyl-alpha-D-glucosamine 1-phosphate <=> UDP-N-acetyl-alpha-D-glucosamine. UTP + N-Acetyl-alpha-D-glucosamine 1-phosphate <=> Diphosphate + UDP-N-acetyl-alpha-D-glucosamine (R00416, EC 2.7.7.23). Catalysed by UDP-N-acetylglucosamine/UDP-N-acetylgalactosamine diphosphorylase: UAP1 (102429054).

## Reaction sequence 48
(1) L-Ornithine <=> L-Glutamate 5-semialdehyde. L-Ornithine + 2-Oxoglutarate <=> L-Glutamate 5-semialdehyde + L-Glutamate (R00667, EC 2.6.1.13). Catalysed by ornithine--oxo-acid transaminase: 102436961, OAT (102443193).
(2) L-Glutamate 5-semialdehyde <=> (S)-1-Pyrroline-5-carboxylate. L-Glutamate 5-semialdehyde <=> (S)-1-Pyrroline-5-carboxylate + H2O (R03314). Non-enzymatic.
(3) (S)-1-Pyrroline-5-carboxylate <=> L-Proline. L-Proline + NAD+ <=> (S)-1-Pyrroline-5-carboxylate + NADH + H+ (R01248, EC 1.5.1.2). Catalysed by pyrroline-5-carboxylate reductase: PYCR2 (102423467), PYCR3 (102434483). Alternatively: L-Proline + NADP+ <=> (S)-1-Pyrroline-5-carboxylate + NADPH + H+ (R01251, EC 1.5.1.2). Catalysed by pyrroline-5-carboxylate reductase: PYCR2, PYCR3.
(4) L-Proline <=> (S)-1-Pyrroline-5-carboxylate. L-Proline + Quinone <=> (S)-1-Pyrroline-5-carboxylate + Hydroquinone (R01253, EC 1.5.5.2). Catalysed by proline dehydrogenase: 102428571.

## Reaction sequence 49
(1) C22970 <=> C22971. C22970 + H2O <=> C22971 + Hexadecanoic acid (R13398, EC 3.-.-.-). Catalysed by GPI inositol-deacylase: PGAP1 (102428321).
(2) C22971 <=> C22963. C22971 + H2O <=> C22963 + Ethanolamine phosphate (R13399, EC 3.1.-.-). Catalysed by ethanolamine phosphate phosphodiesterase: MPPE1 (102428373).
(3) C22963 <=> C22964. C22963 + H2O <=> C22964 + Unsaturated fatty acid (R13394, EC 3.1.1.-). Catalysed by post-GPI attachment to proteins factor 3: PGAP3 (102439461).
(4) C22964 <=> C22965. C22964 + Stearoyl-CoA <=> C22965 + CoA (R13396, EC 2.3.1.-). Catalysed by post-GPI attachment to proteins factor 2: PGAP2 (102421591).

## Reaction sequence 50
(1) 3-Phospho-D-glycerate <=> 3-Phosphonooxypyruvate. 3-Phospho-D-glycerate + NAD+ <=> 3-Phosphonooxypyruvate + NADH + H+ (R01513, EC 1.1.1.95). Catalysed by D-3-phosphoglycerate dehydrogenase / 2-oxoglutarate reductase: PHGDH (102420891).
(2) 3-Phosphonooxypyruvate <=> O-Phospho-L-serine. O-Phospho-L-serine + 2-Oxoglutarate <=> 3-Phosphonooxypyruvate + L-Glutamate (R04173, EC 2.6.1.52). Catalysed by phosphoserine aminotransferase: PSAT1 (102425002).
(3) O-Phospho-L-serine <=> L-Serine. O-Phospho-L-serine + H2O <=> L-Serine + Orthophosphate (R00582, EC 3.1.3.3). Catalysed by phosphoserine phosphatase: PSPH (102422165).

## Reaction sequence 51
(1) L-Glutamate <=> 4-Aminobutanoate. L-Glutamate <=> 4-Aminobutanoate + CO2 (R00261, EC 4.1.1.15). Catalysed by glutamate decarboxylase: GAD1 (102434026), GAD2 (102443023).
(2) 4-Aminobutanoate <=> Succinate semialdehyde. 4-Aminobutanoate + 2-Oxoglutarate <=> Succinate semialdehyde + L-Glutamate (R01648, EC 2.6.1.19). Catalysed by 4-aminobutyrate aminotransferase / (S)-3-amino-2-methylpropionate transaminase: ABAT (102435020).
(3) Succinate semialdehyde <=> Succinate. Succinate semialdehyde + NAD+ + H2O <=> Succinate + NADH + H+ (R00713, EC 1.2.1.24). Catalysed by succinate-semialdehyde dehydrogenase: ALDH5A1 (102438988).

## Reaction sequence 52
(1) Dimethylallyl diphosphate + Isopentenyl diphosphate <=> Geranyl diphosphate. Dimethylallyl diphosphate + Isopentenyl diphosphate <=> Diphosphate + Geranyl diphosphate (R01658, EC 2.5.1.1). Catalysed by farnesyl diphosphate synthase: FDPS (111827733); geranylgeranyl diphosphate synthase, type III: GGPS1 (102420834).
(2) Geranyl diphosphate + Isopentenyl diphosphate <=> trans,trans-Farnesyl diphosphate. Geranyl diphosphate + Isopentenyl diphosphate <=> Diphosphate + trans,trans-Farnesyl diphosphate (R02003, EC 2.5.1.10). Catalysed by farnesyl diphosphate synthase: FDPS; geranylgeranyl diphosphate synthase, type III: GGPS1.
(3) trans,trans-Farnesyl diphosphate + Isopentenyl diphosphate <=> Geranylgeranyl diphosphate. trans,trans-Farnesyl diphosphate + Isopentenyl diphosphate <=> Diphosphate + Geranylgeranyl diphosphate (R02061, EC 2.5.1.29). Catalysed by geranylgeranyl diphosphate synthase, type III: GGPS1.

## Reaction sequence 53
(1) 1D-myo-Inositol 1,3,4-trisphosphate <=> 1D-myo-Inositol 1,3,4,6-tetrakisphosphate. ATP + 1D-myo-Inositol 1,3,4-trisphosphate <=> ADP + 1D-myo-Inositol 1,3,4,6-tetrakisphosphate (R03429, EC 2.7.1.159). Catalysed by inositol-1,3,4-trisphosphate 5/6-kinase / inositol-tetrakisphosphate 1-kinase: ITPK1 (102426532).
(2) 1D-myo-Inositol 1,3,4,6-tetrakisphosphate <=> 1D-myo-Inositol 1,3,4,5,6-pentakisphosphate. ATP + 1D-myo-Inositol 1,3,4,6-tetrakisphosphate <=> ADP + 1D-myo-Inositol 1,3,4,5,6-pentakisphosphate (R03478, EC 2.7.1.140). Catalysed by inositol-polyphosphate multikinase: IPMK (102421918).
(3) 1D-myo-Inositol 1,3,4,5,6-pentakisphosphate <=> Phytic acid. Phytic acid + ADP <=> 1D-myo-Inositol 1,3,4,5,6-pentakisphosphate + ATP (R05202, EC 2.7.1.158). Catalysed by inositol-pentakisphosphate 2-kinase: IPPK (102436614).

## Reaction sequence 54
(1) (Gal)2 (GlcA)1 (Xyl)1 (Ser)1 <=> (Gal)2 (GalNAc)1 (GlcA)1 (Xyl)1 (Ser)1. UDP-N-acetyl-D-galactosamine + G00157 <=> UDP + G00158 (R05929, EC 2.4.1.174). Catalysed by chondroitin sulfate N-acetylgalactosaminyltransferase 1/2: CSGALNACT1 (102435977), CSGALNACT2 (102443242), MYLK2 (102443301).
(2) (Gal)2 (GalNAc)1 (GlcA)1 (Xyl)1 (Ser)1 <=> (Gal)2 (GalNAc)1 (GlcA)2 (Xyl)1 (Ser)1. UDP-D-glucuronate + G00158 <=> UDP + G00159 (R05931, EC 2.4.1.226). Catalysed by chondroitin polymerizing factor: CHPF (102435573); chondroitin polymerizing factor 2: CHPF2 (102429234); chondroitin sulfate synthase: CHSY3 (102420592), CHSY1 (102420754).
(3) (Gal)2 (GalNAc)1 (GlcA)2 (Xyl)1 (Ser)1 <=> (Gal)2 (GalNAc)2 (GlcA)2 (Xyl)1 (Ser)1. UDP-N-acetyl-D-galactosamine + G00159 <=> UDP + G00160 (R05932, EC 2.4.1.175). Catalysed by chondroitin polymerizing factor: CHPF; chondroitin sulfate synthase: CHSY3, CHSY1.

## Reaction sequence 55
(1) (Gal)2 (GlcA)1 (Xyl)1 (Ser)1 <=> (Gal)2 (GlcA)1 (GlcNAc)1 (Xyl)1 (Ser)1. UDP-N-acetyl-D-glucosamine + G00157 <=> UDP + G00162 (R05930, EC 2.4.1.223). Catalysed by alpha-1,4-N-acetylglucosaminyltransferase EXTL2: EXTL2 (102437553); alpha-1,4-N-acetylglucosaminyltransferase EXTL3: EXTL3 (102437020).
(2) (Gal)2 (GlcA)1 (GlcNAc)1 (Xyl)1 (Ser)1 <=> (Gal)2 (GlcA)2 (GlcNAc)1 (Xyl)1 (Ser)1. UDP-D-glucuronate + G00162 <=> UDP + G00163 (R05935, EC 2.4.1.225). Catalysed by glucuronyl/N-acetylglucosaminyl transferase EXT1: EXT1 (102441376); glucuronyl/N-acetylglucosaminyl transferase EXT2: EXT2 (102422014).
(3) (Gal)2 (GlcA)2 (GlcNAc)1 (Xyl)1 (Ser)1 <=> (Gal)2 (GlcA)2 (GlcNAc)2 (Xyl)1 (Ser)1. UDP-N-acetyl-D-glucosamine + G00163 <=> UDP + G00164 (R05936, EC 2.4.1.224). Catalysed by alpha-1,4-N-acetylglucosaminyltransferase EXTL1: EXTL1 (102429540); alpha-1,4-N-acetylglucosaminyltransferase EXTL3: EXTL3.

## Reaction sequence 56
(1) L-Arginine <=> Guanidinoacetate. L-Arginine + Glycine <=> L-Ornithine + Guanidinoacetate (R00565, EC 2.1.4.1). Catalysed by glycine amidinotransferase: GATM (102437970).
(2) Guanidinoacetate <=> Creatine. S-Adenosyl-L-methionine + Guanidinoacetate <=> S-Adenosyl-L-homocysteine + Creatine (R01883, EC 2.1.1.2). Catalysed by guanidinoacetate N-methyltransferase: GAMT (102424140).
(3) Creatine <=> Phosphocreatine. ATP + Creatine <=> ADP + Phosphocreatine (R01881, EC 2.7.3.2). Catalysed by creatine kinase: CKMT2 (102420373), 102424898, CKMT1A (102432441); creatine kinase M-type: 102421981.
(4) Phosphocreatine <=> Creatinine. Phosphocreatine <=> Creatinine + Orthophosphate (R07420). Non-enzymatic.

## Reaction sequence 57
(1) Cholic acid <=> Choloyl-CoA. ATP + Cholic acid + CoA <=> AMP + Diphosphate + Choloyl-CoA (R02794, EC 6.2.1.7). Catalysed by solute carrier family 27 (fatty acid transporter), member 5: SLC27A5 (102425294).
(2) Choloyl-CoA <=> Taurocholate. Choloyl-CoA + Taurine <=> CoA + Taurocholate (R03720, EC 2.3.1.65). Catalysed by bile acid-CoA:amino acid N-acyltransferase: 102433860, BAAT (102434162).
(3) From the product of step 1: Choloyl-CoA <=> Glycocholate. Choloyl-CoA + Glycine <=> CoA + Glycocholate (R03718, EC 2.3.1.65). Catalysed by bile acid-CoA:amino acid N-acyltransferase: 102433860, BAAT.

## Reaction sequence 58
(1) L-Glutamate <=> L-Glutamyl 5-phosphate. ATP + L-Glutamate <=> ADP + L-Glutamyl 5-phosphate (R00239, EC 2.7.2.11). Catalysed by delta-1-pyrroline-5-carboxylate synthetase: ALDH18A1 (102437887).
(2) L-Glutamyl 5-phosphate <=> L-Glutamate 5-semialdehyde. L-Glutamate 5-semialdehyde + Orthophosphate + NADP+ <=> L-Glutamyl 5-phosphate + NADPH + H+ (R03313, EC 1.2.1.41). Catalysed by delta-1-pyrroline-5-carboxylate synthetase: ALDH18A1.
(3) L-Glutamate 5-semialdehyde <=> (S)-1-Pyrroline-5-carboxylate. L-Glutamate 5-semialdehyde <=> (S)-1-Pyrroline-5-carboxylate + H2O (R03314). Non-enzymatic.
(4) (S)-1-Pyrroline-5-carboxylate <=> L-Proline. Reaction R01251 (PYCR2, PYCR3), as in step 3 of reaction sequence 48.

## Reaction sequence 59
(1) Triacylglycerol <=> 1,2-Diacyl-sn-glycerol. Triacylglycerol + H2O <=> 1,2-Diacyl-sn-glycerol + Fatty acid (R02250, EC 3.1.1.3). Catalysed by bile salt-stimulated lipase: 102418309, 102431153, 102442628; patatin-like phospholipase domain-containing protein 3: 102442459; pancreatic triacylglycerol lipase: 102434164; pancreatic lipase-related protein 1: PNLIPRP1 (102434478); pancreatic lipase-related protein 2: 102416858, 102425654, 102435101, 102435411, 102435717, 102436035, 102436335, 102436647, 111825871; pancreatic lipase-related protein 3: PNLIPRP3 (102433862); gastric triacylglycerol lipase: 102427667; hepatic triacylglycerol lipase: LIPC (102430589); endothelial lipase: LIPG (102424168).
(2) 1,2-Diacyl-sn-glycerol <=> 1-Acylglycerol. 1,2-Diacyl-sn-glycerol + H2O <=> 1-Acylglycerol + Fatty acid (R02687, EC 3.1.1.3). Catalysed by bile salt-stimulated lipase: 102418309, 102431153, 102442628; patatin-like phospholipase domain-containing protein 3: 102442459; pancreatic triacylglycerol lipase: 102434164; pancreatic lipase-related protein 1: PNLIPRP1; pancreatic lipase-related protein 2: 102416858, 102425654, 102435101, 102435411, 102435717, 102436035, 102436335, 102436647, 111825871; pancreatic lipase-related protein 3: PNLIPRP3; gastric triacylglycerol lipase: 102427667; hepatic triacylglycerol lipase: LIPC; endothelial lipase: LIPG.
(3) 1-Acylglycerol <=> Glycerol. 1-Acylglycerol + H2O <=> Glycerol + Fatty acid (R01351, EC 3.1.1.23). Catalysed by acylglycerol lipase: MGLL (102425668); abhydrolase domain-containing protein 16A: ABHD16A (102429060).

## Reaction sequence 60
(1) Propanoyl-CoA <=> (S)-Methylmalonyl-CoA. ATP + Propanoyl-CoA + HCO3- <=> ADP + Orthophosphate + (S)-Methylmalonyl-CoA (R01859, EC 6.4.1.3). Catalysed by propionyl-CoA carboxylase alpha subunit: PCCA (102435997); propionyl-CoA carboxylase beta subunit: PCCB (102434764).
(2) (S)-Methylmalonyl-CoA <=> (R)-Methylmalonyl-CoA. (R)-Methylmalonyl-CoA <=> (S)-Methylmalonyl-CoA (R02765, EC 5.1.99.1). Catalysed by methylmalonyl-CoA/ethylmalonyl-CoA epimerase: 102422453, 102430839.
(3) (R)-Methylmalonyl-CoA <=> Succinyl-CoA (R00833, EC 5.4.99.2). Catalysed by methylmalonyl-CoA mutase: MMUT (102432350).

## Reaction sequence 61
(1) alpha-D-Glucose <=> alpha-D-Glucose 6-phosphate. Reaction R01786 (HK3, HK2, HKDC1, HK1, GCK), as in step 1 of reaction sequence 6.
(2) alpha-D-Glucose 6-phosphate <=> D-Glucose 1-phosphate. D-Glucose 1-phosphate <=> alpha-D-Glucose 6-phosphate (R00959, EC 5.4.2.2). Catalysed by phosphoglucomutase: PGM1 (102440695); phosphoglucomutase / phosphopentomutase: PGM2 (102425236).
(3) D-Glucose 1-phosphate <=> UDP-glucose. UTP + D-Glucose 1-phosphate <=> Diphosphate + UDP-glucose (R00289, EC 2.7.7.9). Catalysed by UTP--glucose-1-phosphate uridylyltransferase: UGP2 (102429141).

## Reaction sequence 62
(1) Choline <=> Betaine aldehyde. Choline + Acceptor <=> Betaine aldehyde + Reduced acceptor (R01025, EC 1.1.99.1). Catalysed by choline dehydrogenase: CHDH (102432547).
(2) Betaine aldehyde <=> Betaine. Betaine aldehyde + NAD+ + H2O <=> Betaine + NADH + 2 H+ (R02565, EC 1.2.1.8). Catalysed by aldehyde dehydrogenase family 7 member A1: ALDH7A1 (102441975). Alternatively: Betaine aldehyde + NADP+ + H2O <=> Betaine + NADPH + 2 H+ (R02566, EC 1.2.1.8). Catalysed by aldehyde dehydrogenase family 7 member A1: ALDH7A1.

## Reaction sequence 63
(1) Lactosylceramide <=> GM3. CMP-N-acetylneuraminate + Lactosylceramide <=> CMP + GM3 (R05937, EC 2.4.3.9). Catalysed by lactosylceramide alpha-2,3-sialyltransferase (sialyltransferase 9): ST3GAL5 (102442422).
(2) GM3 <=> GD3. CMP-N-acetylneuraminate + GM3 <=> CMP + GD3 (R05940, EC 2.4.3.8). Catalysed by alpha-N-acetylneuraminate alpha-2,8-sialyltransferase (sialyltransferase 8A): ST8SIA1 (102436879).
(3) GD3 <=> GT3. CMP-N-acetylneuraminate + GD3 <=> CMP + GT3 (R05947, EC 2.4.3.8). Catalysed by alpha-N-acetyl-neuraminate alpha-2,8-sialyltransferase (sialyltransferase 8E): ST8SIA5 (102433014); alpha-N-acetylneuraminate alpha-2,8-sialyltransferase (sialyltransferase 8A): ST8SIA1.

## Reaction sequence 64
(1) Choline <=> Choline phosphate. ATP + Choline <=> ADP + Choline phosphate (R01021, EC 2.7.1.32). Catalysed by choline/ethanolamine kinase: CHKB (102424687), CHKA (102434758).
(2) Choline phosphate <=> CDP-choline. CTP + Choline phosphate <=> Diphosphate + CDP-choline (R01890, EC 2.7.7.15). Catalysed by choline-phosphate cytidylyltransferase: PCYT1A (102432437), PCYT1B (102443271).
(3) CDP-choline <=> Phosphatidylcholine. CDP-choline + 1,2-Diacyl-sn-glycerol <=> CMP + Phosphatidylcholine (R01321, EC 2.7.8.2). Catalysed by diacylglycerol cholinephosphotransferase: CHPT1 (102427388); choline/ethanolamine phosphotransferase: CEPT1 (102421282).

## Reaction sequence 65
(1) Phosphatidylethanolamine <=> Phosphatidyl-N-methylethanolamine. S-Adenosyl-L-methionine + Phosphatidylethanolamine <=> S-Adenosyl-L-homocysteine + Phosphatidyl-N-methylethanolamine (R02056, EC 2.1.1.17). Catalysed by phosphatidylethanolamine/phosphatidyl-N-methylethanolamine N-methyltransferase: PEMT (102440869).
(2) Phosphatidyl-N-methylethanolamine <=> Phosphatidyl-N-dimethylethanolamine. S-Adenosyl-L-methionine + Phosphatidyl-N-methylethanolamine <=> S-Adenosyl-L-homocysteine + Phosphatidyl-N-dimethylethanolamine (R03424, EC 2.1.1.71). Catalysed by phosphatidylethanolamine/phosphatidyl-N-methylethanolamine N-methyltransferase: PEMT.
(3) Phosphatidyl-N-dimethylethanolamine <=> Phosphatidylcholine. S-Adenosyl-L-methionine + Phosphatidyl-N-dimethylethanolamine <=> S-Adenosyl-L-homocysteine + Phosphatidylcholine (R01320, EC 2.1.1.71). Catalysed by phosphatidylethanolamine/phosphatidyl-N-methylethanolamine N-methyltransferase: PEMT.

## Reaction sequence 66
(1) Ethanolamine <=> Ethanolamine phosphate. ATP + Ethanolamine <=> ADP + Ethanolamine phosphate (R01468, EC 2.7.1.82). Catalysed by ethanolamine kinase: ETNK2 (102418965), ETNK1 (102435638); choline/ethanolamine kinase: CHKB, CHKA.
(2) Ethanolamine phosphate <=> CDP-ethanolamine. CTP + Ethanolamine phosphate <=> Diphosphate + CDP-ethanolamine (R02038, EC 2.7.7.14). Catalysed by ethanolamine-phosphate cytidylyltransferase: PCYT2 (102429281).
(3) CDP-ethanolamine <=> Phosphatidylethanolamine. CDP-ethanolamine + 1,2-Diacyl-sn-glycerol <=> CMP + Phosphatidylethanolamine (R02057, EC 2.7.8.1). Catalysed by ethanolaminephosphotransferase: SELENOI (102433803); choline/ethanolamine phosphotransferase: CEPT1.

## Reaction sequence 67 (genes listed for only part of it)
(1) D-Glucose 1-phosphate <=> UDP-glucose. Reaction R00289 (UGP2), as in step 3 of reaction sequence 61.
(2) UDP-glucose <=> Amylose. UDP-glucose + Amylose <=> UDP + Amylose (R00292, EC 2.4.1.11). Catalysed by glycogen synthase: GYS1 (102422372), GYS2 (102439331); glycogenin: GYG1 (102419688), GYG2 (102425859).
(3) From the substrate of step 1: D-Glucose 1-phosphate <=> ADP-glucose. Reaction R00948. No gene is listed for this step.
(4) ADP-glucose <=> Amylose. Reaction R02421. No gene is listed for this step.
(5) Amylose <=> Starch (R02110, EC 2.4.1.18). Catalysed by 1,4-alpha-glucan branching enzyme: GBE1 (102429514).

## Reaction sequence 68
(1) Octanoyl-[acp] <=> [Glycine cleavage system H]-N6-octanoyl-L-lysine. Octanoyl-[acp] + Glycine cleavage system H <=> [Glycine cleavage system H]-N6-octanoyl-L-lysine + Acyl-carrier protein (R12428, EC 2.3.1.181). Catalysed by lipoyl(octanoyl) transferase 2: LIPT2 (102433808).
(2) [Glycine cleavage system H]-N6-octanoyl-L-lysine <=> Dihydrolipoylprotein. [Glycine cleavage system H]-N6-octanoyl-L-lysine + [Fe-S] cluster scaffold protein carrying a [4Fe-4S]2+ cluster + 2 S-Adenosyl-L-methionine + 2 Reduced [2Fe-2S] ferredoxin + 8 H+ <=> Dihydrolipoylprotein + [Fe-S] cluster scaffold protein + 2 Hydrogen sulfide + 4 Fe2+ + 2 L-Methionine + 2 5'-Deoxyadenosine + 2 Oxidized [2Fe-2S] ferredoxin (R12424, EC 2.8.1.8). Catalysed by lipoyl synthase: LIAS (102420435).
(3) Dihydrolipoylprotein <=> Enzyme N6-(dihydrolipoyl)lysine. Dihydrolipoylprotein + Lipoyl-carrier protein E2 <=> Glycine cleavage system H + Enzyme N6-(dihydrolipoyl)lysine (R12432, EC 2.3.1.204). Catalysed by lipoyltransferase 1: LIPT1 (102436281).

## Reaction sequence 69
(1) D-Mannose <=> D-Mannose 6-phosphate. ATP + D-Mannose <=> ADP + D-Mannose 6-phosphate (R01326, EC 2.7.1.1). Catalysed by hexokinase: HK3, HK2, HKDC1, HK1.
(2) D-Mannose 6-phosphate <=> D-Mannose 1-phosphate (R01818, EC 5.4.2.8). Catalysed by phosphomannomutase: 102425660, PMM1 (102426735), PMM2 (102434189).
(3) D-Mannose 1-phosphate <=> GDP-mannose. GTP + D-Mannose 1-phosphate <=> Diphosphate + GDP-mannose (R00885, EC 2.7.7.13). Catalysed by mannose-1-phosphate guanylyltransferase: GMPPA (102422627).

## Reaction sequence 70 (genes listed for only part of it)
(1) Putrescine <=> N-Acetylputrescine. Reaction R01156. No gene is listed for this step.
(2) N-Acetylputrescine <=> N4-Acetylaminobutanal. N-Acetylputrescine + H2O + Oxygen <=> N4-Acetylaminobutanal + Ammonia + Hydrogen peroxide (R04025, EC 1.4.3.4). Catalysed by monoamine oxidase: MAOA (102429402), MAOB (102429703).
(3) N4-Acetylaminobutanal <=> 4-Acetamidobutanoate. N4-Acetylaminobutanal + NAD+ + H2O <=> 4-Acetamidobutanoate + NADH + H+ (R05050, EC 1.2.1.3). Catalysed by aldehyde dehydrogenase (NAD+): ALDH3A2 (102436610), ALDH16A1 (102437489), ALDH1B1 (102440206), ALDH2 (102440934); aldehyde dehydrogenase family 9 member A1: ALDH9A1 (102428549); aldehyde dehydrogenase family 7 member A1: ALDH7A1.
(4) 4-Acetamidobutanoate <=> 4-Aminobutanoate. Reaction R01987. No gene is listed for this step.

## Reaction sequence 71
(1) N-Acylsphingosine <=> Glucosylceramide. UDP-glucose + N-Acylsphingosine <=> UDP + Glucosylceramide (R01497, EC 2.4.1.80). Catalysed by ceramide glucosyltransferase: UGCG (102442336).
(2) Glucosylceramide <=> Lactosylceramide. Glucosylceramide + UDP-alpha-D-galactose <=> Lactosylceramide + UDP (R03354, EC 2.4.1.274). Catalysed by beta-1,4-galactosyltransferase 6: B4GALT6 (102435641); beta-1,4-galactosyltransferase 5: B4GALT5 (102421492).

## Reaction sequence 72
(1) L-Glutamate <=> gamma-L-Glutamyl-L-cysteine. ATP + L-Glutamate + L-Cysteine <=> ADP + Orthophosphate + gamma-L-Glutamyl-L-cysteine (R00894, EC 6.3.2.2). Catalysed by glutamate---cysteine ligase catalytic subunit: GCLC (102433066); glutamate---cysteine ligase regulatory subunit: GCLM (102435758).
(2) gamma-L-Glutamyl-L-cysteine <=> Glutathione. ATP + gamma-L-Glutamyl-L-cysteine + Glycine <=> ADP + Orthophosphate + Glutathione (R00497, EC 6.3.2.3). Catalysed by glutathione synthase: GSS (102433875).

This pathway is Metabolic pathways - Myotis lucifugus (little brown bat).
KEGG pathway mlf01100
